One subsystem of Path2Models BMID000000142346, a genome-scale metabolic model of Alteromonas macleodii ATCC 27126: 4 reactions and 6 genes.
The model assigns no subsystems; reactions are grouped by the KEGG pathway of their KEGG reaction, so a group may be only a fragment of its pathway. Arrows are two-way because the pipeline did not curate directions.

1. Donor:hydrogen-peroxide oxidoreductase, EC 1.11.1.21, 1.11.1.7
   4-hydroxycinnamyl alcohol <=> p-hydroxyphenyl lignin  (intracellular)
   Genes: MASE_09280 or MASE_15695

2. Donor:hydrogen-peroxide oxidoreductase, EC 1.11.1.21, 1.11.1.7
   coniferol <=> guaiacyl lignin  (intracellular)
   Genes: MASE_09280 or MASE_15695

3. Donor:hydrogen-peroxide oxidoreductase, EC 1.11.1.21, 1.11.1.7
   sinapyl alcohol <=> syringal lignin  (intracellular)
   Genes: MASE_09280 or MASE_15695

4. beta-D-Glucosyl-2-coumarinate glucohydrolase, EC 3.2.1.21
   H2O + cis-beta-D-glucosyl-2-hydroxycinnamate <=> cis-2-coumarate + D-glucopyranose  (intracellular)
   Genes: MASE_18065 or MASE_18075 or MASE_19195 or MASE_19675

Subsystem: Phenylpropanoid biosynthesis